SRR9274745.asm1 (Gibbons-Lab/2021_microbiome_course_data): Murein Biosynthesis
Organism: an organism or community that the file does not name
5 reactions and 4 genes.
The model file names no subsystems; reactions are grouped by the subsystem or pathway that their identifiers have in BiGG, VMH, KEGG or MetaCyc, so a group may be only a fragment of its pathway.

1. Murein D,D-carboxypeptidase (murein5p3p) (periplasm) (MDDCP5pp), EC 3.4.16.4
   H2O + Two linked disacharide pentapeptide and tripeptide murein units (uncrosslinked, middle of chain) → D-Alanine + Two linked disacharide tetrapeptide and tripeptide murein units (uncrosslinked, middle of chain)  (periplasm)

2. Murein polymerizing transglycosylase (MPTG)
   2 Undecaprenyl-diphospho-N-acetylmuramoyl-(N-acetylglucosamine)-L-ala-D-glu-meso-2,6-diaminopimeloyl-D-ala-D-ala [cytosol] → 2 H+ [cytosol] + Two linked disacharide pentapeptide murein units (uncrosslinked, middle of chain) [periplasm] + 2 Undecaprenyl diphosphate [cytosol]
   Genes: k141_32_47 or k141_39_27 or k141_39_32 or (k141_32_47 and k141_39_32)

3. Murein crosslinking transpeptidase 1A:(A2pm->D-ala) (periplasm) (MCTP1App)
   Two linked disacharide pentapeptide murein units (uncrosslinked, middle of chain) → D-Alanine + Two disacharide linked murein units, pentapeptide crosslinked tetrapeptide (A2pm->D-ala) (middle of chain)  (periplasm)
   Genes: k141_28_17 or k141_32_47 or k141_39_27 or (k141_28_17 and k141_39_27)

4. Murein L,D-carboxypeptidase (murein5px4p) (periplasm) (MLDCP1App), EC 3.4.17.13
   H2O + Two disacharide linked murein units, pentapeptide crosslinked tetrapeptide (A2pm->D-ala) (middle of chain) → D-Alanyl-D-alanine + Two disacharide linked murein units, tripeptide crosslinked tetrapeptide (A2pm->D-ala) (middle of chain)  (periplasm)

5. Murein crosslinking transpeptidase 1B:(A2pm->A2pm) (periplasm) (MCTP1Bpp)
   Two linked disacharide pentapeptide murein units (uncrosslinked, middle of chain) → D-Alanyl-D-alanine + Two disacharide linked murein units, pentapeptide corsslinked tripeptide (A2pm->A2pm) (middle of chain)  (periplasm)
   Genes: k141_32_47

Genes: k141_28_17, k141_32_47, k141_39_27, k141_39_32